ModelinRefCondition_dgdg180_c (bgoli/cbmpy-dev): Vitamins and Cofactor Biosynthesis
Organism: an organism or community that the file does not name
4 reactions.
The model file names no subsystems; reactions are grouped by the subsystem or pathway that their identifiers have in BiGG, VMH, KEGG or MetaCyc, so a group may be only a fragment of its pathway.

1. cob(II)yrinic acid a,c-diamide reductase (CYRDAR)
   NADH + 2 Cob(II)yrinate a,c diamide → H+ + NAD+ + 2 Cob(I)yrinate a,c diamide  (cytosol)

2. phosphopantothenate-cysteine ligase (PPNCL), EC 6.3.2.5
   CTP + L-Cysteine + D-4'-Phosphopantothenate → H+ + Phosphate + CDP + N-((R)-4-Phosphopantothenoyl)-L-cysteine  (cytosol)

3. adenosylcobinamide-phosphate synthase (ADCPS2), EC 6.3.1.10
   ATP + Adenosyl cobyrinate hexaamide, Adenosylcobyric acid + D-1-Aminopropan-2-ol O-phosphate → ADP + H+ + Adenosyl cobinamide phosphate + Phosphate  (cytosol)

4. adenosylcobinamide-phosphate synthase (ADCPS1), EC 6.3.1.10
   ATP + Adenosyl cobyrinate hexaamide, Adenosylcobyric acid + 1-Aminopropan-2-ol → ADP + H+ + Phosphate + Adenosyl cobinamide  (cytosol)